Reactions with no subsystem in an organism or community that the file does not name (part 62 of 119)
Subsystem of pcSecKmarx_NG (edkerk/pcSecYeastSpecies), a genome-scale metabolic model of an organism or community that the file does not name. It holds 17609 reactions and 738 genes.

11827. r_0849_1_complex_formation
   KLMA 20354 folding → r 0849 1 complex  (cytoplasm)

11828. r_0849_2_complex_formation
   KLMA 80406 folding → r 0849 2 complex  (cytoplasm)

11829. r_0850_1_complex_formation
   KLMA 10483 folding → r 0850 1 complex  (cytoplasm)

11830. r_0852_complex_formation
   KLMA 80348 folding → r 0852 complex  (cytoplasm)

11831. r_0853_fwd_complex_formation
   KLMA 10682 folding → r 0853 fwd complex  (cytoplasm)

11832. r_0853_rvs_complex_formation
   KLMA 10682 folding → r 0853 rvs complex  (cytoplasm)

11833. r_0854_1_complex_formation
   KLMA 60032 folding → r 0854 1 complex  (cytoplasm)

11834. r_0854_2_complex_formation
   KLMA 30641 folding → r 0854 2 complex  (cytoplasm)

11835. r_0857_2_complex_formation
   KLMA 40007 folding → r 0857 2 complex  (cytoplasm)

11836. r_0857_3_complex_formation
   KLMA 40018 folding → r 0857 3 complex  (cytoplasm)

11837. r_0858_1_fwd_complex_formation
   KLMA 10673 folding → r 0858 1 fwd complex  (cytoplasm)

11838. r_0858_1_rvs_complex_formation
   KLMA 10673 folding → r 0858 1 rvs complex  (cytoplasm)

11839. r_0858_2_fwd_complex_formation
   KLMA 20407 folding → r 0858 2 fwd complex  (cytoplasm)

11840. r_0858_2_rvs_complex_formation
   KLMA 20407 folding → r 0858 2 rvs complex  (cytoplasm)

11841. r_0859_1_complex_formation
   KLMA 30403 folding → r 0859 1 complex  (cytoplasm)

11842. r_0859_2_complex_formation
   KLMA 50349 folding → r 0859 2 complex  (cytoplasm)

11843. r_0861_2_complex_formation
   KLMA 30149 folding → r 0861 2 complex  (cytoplasm)

11844. r_0862_2_complex_formation
   KLMA 30149 folding → r 0862 2 complex  (cytoplasm)

11845. r_0864_complex_formation
   KLMA 20370 folding → r 0864 complex  (cytoplasm)

11846. r_0865_complex_formation
   KLMA 30154 folding → r 0865 complex  (cytoplasm)

11847. r_0925_1_complex_formation
   KLMA 40487 folding → r 0925 1 complex  (cytoplasm)

11848. r_0925_2_complex_formation
   KLMA 20566 folding → r 0925 2 complex  (cytoplasm)

11849. r_0926_1_complex_formation
   KLMA 40487 folding → r 0926 1 complex  (cytoplasm)

11850. r_0926_2_complex_formation
   KLMA 20566 folding → r 0926 2 complex  (cytoplasm)

11851. r_0927_complex_formation
   KLMA 40552 folding → r 0927 complex  (cytoplasm)

11852. r_0928_complex_formation
   KLMA 30047 folding → r 0928 complex  (cytoplasm)

11853. r_0929_complex_formation
   KLMA 40552 folding → r 0929 complex  (cytoplasm)

11854. r_0930_complex_formation
   KLMA 30047 folding → r 0930 complex  (cytoplasm)

11855. r_0931_1_fwd_complex_formation
   KLMA 60222 folding → r 0931 1 fwd complex  (cytoplasm)

11856. r_0931_1_rvs_complex_formation
   KLMA 60222 folding → r 0931 1 rvs complex  (cytoplasm)

11857. r_0932_complex_formation
   KLMA 50467 folding → r 0932 complex  (cytoplasm)

11858. r_0934_complex_formation
   KLMA 70404 folding → r 0934 complex  (cytoplasm)

11859. r_0935_complex_formation
   KLMA 70349 folding → r 0935 complex  (cytoplasm)

11860. r_0936_2_complex_formation
   KLMA 80301 folding → r 0936 2 complex  (cytoplasm)

11861. r_0937_complex_formation
   KLMA 30523 folding → r 0937 complex  (cytoplasm)

11862. r_0938_complex_formation
   KLMA 20629 folding → r 0938 complex  (cytoplasm)

11863. r_0939_complex_formation
   KLMA 50270 folding → r 0939 complex  (cytoplasm)

11864. r_0940_fwd_complex_formation
   KLMA 50270 folding → r 0940 fwd complex  (cytoplasm)

11865. r_0940_rvs_complex_formation
   KLMA 50270 folding → r 0940 rvs complex  (cytoplasm)

11866. r_0941_fwd_complex_formation
   KLMA 40225 folding → r 0941 fwd complex  (cytoplasm)

11867. r_0941_rvs_complex_formation
   KLMA 40225 folding → r 0941 rvs complex  (cytoplasm)

11868. r_0942_fwd_complex_formation
   KLMA 40225 folding → r 0942 fwd complex  (cytoplasm)

11869. r_0942_rvs_complex_formation
   KLMA 40225 folding → r 0942 rvs complex  (cytoplasm)

11870. r_0943_fwd_complex_formation
   KLMA 60282 folding → r 0943 fwd complex  (cytoplasm)

11871. r_0943_rvs_complex_formation
   KLMA 60282 folding → r 0943 rvs complex  (cytoplasm)

11872. r_0944_1_complex_formation
   KLMA 10714 folding → r 0944 1 complex  (cytoplasm)

11873. r_0944_2_complex_formation
   KLMA 30504 folding → r 0944 2 complex  (cytoplasm)

11874. r_0945_complex_formation
   KLMA 50241 folding → r 0945 complex  (cytoplasm)

11875. r_0946_complex_formation
   KLMA 30365 folding → r 0946 complex  (cytoplasm)

11876. r_0947_1_complex_formation
   KLMA 70278 folding → r 0947 1 complex  (cytoplasm)

11877. r_0947_2_complex_formation
   KLMA 50241 folding → r 0947 2 complex  (cytoplasm)

11878. r_0948_1_complex_formation
   KLMA 10714 folding → r 0948 1 complex  (cytoplasm)

11879. r_0948_2_complex_formation
   KLMA 30504 folding → r 0948 2 complex  (cytoplasm)

11880. r_0949_1_complex_formation
   KLMA 10714 folding → r 0949 1 complex  (cytoplasm)

11881. r_0949_2_complex_formation
   KLMA 30504 folding → r 0949 2 complex  (cytoplasm)

11882. r_0950_complex_formation
   KLMA 30726 folding → r 0950 complex  (cytoplasm)

11883. r_0951_complex_formation
   KLMA 70102 folding → r 0951 complex  (cytoplasm)

11884. r_0954_complex_formation
   KLMA 30282 folding → r 0954 complex  (cytoplasm)

11885. r_0955_complex_formation
   KLMA 40046 folding → r 0955 complex  (cytoplasm)

11886. r_0956_complex_formation
   KLMA 50347 folding → r 0956 complex  (cytoplasm)

11887. r_0957_complex_formation
   KLMA 50347 folding → r 0957 complex  (cytoplasm)

11888. r_0958_complex_formation
   KLMA 40268 folding → r 0958 complex  (cytoplasm)

11889. r_0961_fwd_complex_formation
   KLMA 70249 folding → r 0961 fwd complex  (cytoplasm)

11890. r_0961_rvs_complex_formation
   KLMA 70249 folding → r 0961 rvs complex  (cytoplasm)

11891. r_0962_fwd_complex_formation
   KLMA 70249 folding → r 0962 fwd complex  (cytoplasm)

11892. r_0962_rvs_complex_formation
   KLMA 70249 folding → r 0962 rvs complex  (cytoplasm)

11893. r_0963_1_complex_formation
   KLMA 30643 folding → r 0963 1 complex  (cytoplasm)

11894. r_0964_complex_formation
   KLMA 60261 folding → r 0964 complex  (cytoplasm)

11895. r_0966_complex_formation
   KLMA 40046 folding → r 0966 complex  (cytoplasm)

11896. r_0967_1_complex_formation
   KLMA 30643 folding → r 0967 1 complex  (cytoplasm)

11897. r_0968_complex_formation
   KLMA 60261 folding → r 0968 complex  (cytoplasm)

11898. r_0975_complex_formation
   KLMA 80200 folding → r 0975 complex  (cytoplasm)

11899. r_0977_1_complex_formation
   KLMA 60162 folding → r 0977 1 complex  (cytoplasm)

11900. r_0977_2_complex_formation
   KLMA 30254 folding → r 0977 2 complex  (cytoplasm)

11901. r_0978_complex_formation
   KLMA 80113 folding → r 0978 complex  (cytoplasm)

11902. r_0979_complex_formation
   KLMA 80113 folding → r 0979 complex  (cytoplasm)

11903. r_0980_2_fwd_complex_formation
   KLMA 20832 folding → r 0980 2 fwd complex  (cytoplasm)

11904. r_0980_2_rvs_complex_formation
   KLMA 20832 folding → r 0980 2 rvs complex  (cytoplasm)

11905. r_0980_3_fwd_complex_formation
   KLMA 50636 folding → r 0980 3 fwd complex  (cytoplasm)

11906. r_0980_3_rvs_complex_formation
   KLMA 50636 folding → r 0980 3 rvs complex  (cytoplasm)

11907. r_0981_complex_formation
   KLMA 60514 folding → r 0981 complex  (cytoplasm)

11908. r_0982_2_complex_formation
   KLMA 20831 folding → r 0982 2 complex  (cytoplasm)

11909. r_0982_3_complex_formation
   KLMA 50635 folding → r 0982 3 complex  (cytoplasm)

11910. r_0983_fwd_complex_formation
   KLMA 40526 folding → r 0983 fwd complex  (cytoplasm)

11911. r_0983_rvs_complex_formation
   KLMA 40526 folding → r 0983 rvs complex  (cytoplasm)

11912. r_0984_fwd_complex_formation
   KLMA 40526 folding → r 0984 fwd complex  (cytoplasm)

11913. r_0984_rvs_complex_formation
   KLMA 40526 folding → r 0984 rvs complex  (cytoplasm)

11914. r_0988_complex_formation
   KLMA 10488 folding → r 0988 complex  (cytoplasm)

11915. r_0989_1_fwd_complex_formation
   KLMA 30111 folding → r 0989 1 fwd complex  (cytoplasm)

11916. r_0989_1_rvs_complex_formation
   KLMA 30111 folding → r 0989 1 rvs complex  (cytoplasm)

11917. r_0990_complex_formation
   KLMA 70193 folding → r 0990 complex  (cytoplasm)

11918. r_0991_1_complex_formation
   KLMA 30111 folding → r 0991 1 complex  (cytoplasm)

11919. r_0997_complex_formation
   KLMA 10488 folding → r 0997 complex  (cytoplasm)

11920. r_0998_complex_formation
   KLMA 10488 folding → r 0998 complex  (cytoplasm)

11921. r_0999_complex_formation
   KLMA 10488 folding → r 0999 complex  (cytoplasm)

11922. r_1000_complex_formation
   KLMA 10481 folding → r 1000 complex  (cytoplasm)

11923. r_1001_1_fwd_complex_formation
   KLMA 30111 folding → r 1001 1 fwd complex  (cytoplasm)

11924. r_1001_1_rvs_complex_formation
   KLMA 30111 folding → r 1001 1 rvs complex  (cytoplasm)

11925. r_1008_1_complex_formation
   KLMA 60087 folding → r 1008 1 complex  (cytoplasm)

11926. r_1009_1_complex_formation
   KLMA 60087 folding → r 1009 1 complex  (cytoplasm)

11927. r_1011_1_fwd_complex_formation
   KLMA 60087 folding → r 1011 1 fwd complex  (cytoplasm)

11928. r_1011_1_rvs_complex_formation
   KLMA 60087 folding → r 1011 1 rvs complex  (cytoplasm)

11929. r_1012_1_fwd_complex_formation
   KLMA 60087 folding → r 1012 1 fwd complex  (cytoplasm)

11930. r_1012_1_rvs_complex_formation
   KLMA 60087 folding → r 1012 1 rvs complex  (cytoplasm)

11931. r_1013_1_fwd_complex_formation
   KLMA 60087 folding → r 1013 1 fwd complex  (cytoplasm)

11932. r_1013_1_rvs_complex_formation
   KLMA 60087 folding → r 1013 1 rvs complex  (cytoplasm)

11933. r_1014_1_fwd_complex_formation
   KLMA 60087 folding → r 1014 1 fwd complex  (cytoplasm)

11934. r_1014_1_rvs_complex_formation
   KLMA 60087 folding → r 1014 1 rvs complex  (cytoplasm)

11935. r_1018_complex_formation
   KLMA 10513 folding → r 1018 complex  (cytoplasm)

11936. r_1019_complex_formation
   KLMA 30650 folding → r 1019 complex  (cytoplasm)

11937. r_1020_1_fwd_complex_formation
   KLMA 60378 folding → r 1020 1 fwd complex  (cytoplasm)

11938. r_1020_1_rvs_complex_formation
   KLMA 60378 folding → r 1020 1 rvs complex  (cytoplasm)

11939. r_1020_2_fwd_complex_formation
   KLMA 20276 folding → r 1020 2 fwd complex  (cytoplasm)

11940. r_1020_2_rvs_complex_formation
   KLMA 20276 folding → r 1020 2 rvs complex  (cytoplasm)

11941. r_1021_1_fwd_complex_formation
   KLMA 40102 folding → r 1021 1 fwd complex  (cytoplasm)

11942. r_1021_1_rvs_complex_formation
   KLMA 40102 folding → r 1021 1 rvs complex  (cytoplasm)

11943. r_1021_2_fwd_complex_formation
   KLMA 40220 folding → r 1021 2 fwd complex  (cytoplasm)

11944. r_1021_2_rvs_complex_formation
   KLMA 40220 folding → r 1021 2 rvs complex  (cytoplasm)

11945. r_1021_3_fwd_complex_formation
   KLMA 80306 folding → r 1021 3 fwd complex  (cytoplasm)

11946. r_1021_3_rvs_complex_formation
   KLMA 80306 folding → r 1021 3 rvs complex  (cytoplasm)

11947. r_1021_6_fwd_complex_formation
   KLMA 50315 folding → r 1021 6 fwd complex  (cytoplasm)

11948. r_1021_6_rvs_complex_formation
   KLMA 50315 folding → r 1021 6 rvs complex  (cytoplasm)

11949. r_1026_complex_formation
   KLMA 20290 folding → r 1026 complex  (cytoplasm)

11950. r_1027_complex_formation
   KLMA 30526 folding → r 1027 complex  (cytoplasm)

11951. r_1031_complex_formation
   KLMA 30250 folding → r 1031 complex  (cytoplasm)

11952. r_1032_complex_formation
   KLMA 20181 folding → r 1032 complex  (cytoplasm)

11953. r_1033_complex_formation
   KLMA 40115 folding → r 1033 complex  (cytoplasm)

11954. r_1034_complex_formation
   KLMA 40115 folding → r 1034 complex  (cytoplasm)

11955. r_1037_1_complex_formation
   KLMA 30709 folding → r 1037 1 complex  (cytoplasm)

11956. r_1040_1_fwd_complex_formation
   KLMA 20153 folding → r 1040 1 fwd complex  (cytoplasm)

11957. r_1040_1_rvs_complex_formation
   KLMA 20153 folding → r 1040 1 rvs complex  (cytoplasm)

11958. r_1040_3_fwd_complex_formation
   KLMA 20259 folding → r 1040 3 fwd complex  (cytoplasm)

11959. r_1040_3_rvs_complex_formation
   KLMA 20259 folding → r 1040 3 rvs complex  (cytoplasm)

11960. r_1040_4_fwd_complex_formation
   KLMA 50151 folding → r 1040 4 fwd complex  (cytoplasm)

11961. r_1040_4_rvs_complex_formation
   KLMA 50151 folding → r 1040 4 rvs complex  (cytoplasm)

11962. r_1054_complex_formation
   KLMA 20246 folding → r 1054 complex  (cytoplasm)

11963. r_1055_fwd_complex_formation
   KLMA 50036 folding → r 1055 fwd complex  (cytoplasm)

11964. r_1055_rvs_complex_formation
   KLMA 50036 folding → r 1055 rvs complex  (cytoplasm)

11965. r_1056_1_complex_formation
   KLMA 10752 folding → r 1056 1 complex  (cytoplasm)

11966. r_1057_1_complex_formation
   KLMA 10752 folding → r 1057 1 complex  (cytoplasm)

11967. r_1058_complex_formation
   KLMA 10752 folding → r 1058 complex  (cytoplasm)

11968. r_1060_complex_formation
   KLMA 40418 folding → r 1060 complex  (cytoplasm)

11969. r_1063_fwd_complex_formation
   KLMA 40426 folding → r 1063 fwd complex  (cytoplasm)

11970. r_1063_rvs_complex_formation
   KLMA 40426 folding → r 1063 rvs complex  (cytoplasm)

11971. r_1064_fwd_complex_formation
   KLMA 40426 folding → r 1064 fwd complex  (cytoplasm)

11972. r_1064_rvs_complex_formation
   KLMA 40426 folding → r 1064 rvs complex  (cytoplasm)

11973. r_1069_complex_formation
   KLMA 60469 folding → r 1069 complex  (cytoplasm)

11974. r_1071_fwd_complex_formation
   KLMA 50488 folding → r 1071 fwd complex  (cytoplasm)

11975. r_1071_rvs_complex_formation
   KLMA 50488 folding → r 1071 rvs complex  (cytoplasm)

11976. r_1072_1_fwd_complex_formation
   KLMA 30099 folding → r 1072 1 fwd complex  (cytoplasm)

11977. r_1072_1_rvs_complex_formation
   KLMA 30099 folding → r 1072 1 rvs complex  (cytoplasm)

11978. r_1072_2_fwd_complex_formation
   KLMA 80051 folding → r 1072 2 fwd complex  (cytoplasm)

11979. r_1072_2_rvs_complex_formation
   KLMA 80051 folding → r 1072 2 rvs complex  (cytoplasm)

11980. r_1073_1_complex_formation
   KLMA 50608 folding → r 1073 1 complex  (cytoplasm)

11981. r_1074_1_complex_formation
   KLMA 50608 folding → r 1074 1 complex  (cytoplasm)

11982. r_1075_1_fwd_complex_formation
   KLMA 50328 folding → r 1075 1 fwd complex  (cytoplasm)

11983. r_1075_1_rvs_complex_formation
   KLMA 50328 folding → r 1075 1 rvs complex  (cytoplasm)

11984. r_1075_2_fwd_complex_formation
   KLMA 20827 folding → r 1075 2 fwd complex  (cytoplasm)

11985. r_1075_2_rvs_complex_formation
   KLMA 20827 folding → r 1075 2 rvs complex  (cytoplasm)

11986. r_1075_3_fwd_complex_formation
   KLMA 20834 folding → r 1075 3 fwd complex  (cytoplasm)

11987. r_1075_3_rvs_complex_formation
   KLMA 20834 folding → r 1075 3 rvs complex  (cytoplasm)

11988. r_1075_4_fwd_complex_formation
   KLMA 80318 folding → r 1075 4 fwd complex  (cytoplasm)

11989. r_1075_4_rvs_complex_formation
   KLMA 80318 folding → r 1075 4 rvs complex  (cytoplasm)

11990. r_1077_fwd_complex_formation
   KLMA 20377 folding → r 1077 fwd complex  (cytoplasm)

11991. r_1077_rvs_complex_formation
   KLMA 20377 folding → r 1077 rvs complex  (cytoplasm)

11992. r_1078_fwd_complex_formation
   KLMA 20377 folding → r 1078 fwd complex  (cytoplasm)

11993. r_1078_rvs_complex_formation
   KLMA 20377 folding → r 1078 rvs complex  (cytoplasm)

11994. r_1079_fwd_complex_formation
   KLMA 20377 folding → r 1079 fwd complex  (cytoplasm)

11995. r_1079_rvs_complex_formation
   KLMA 20377 folding → r 1079 rvs complex  (cytoplasm)

11996. r_1080_fwd_complex_formation
   KLMA 20377 folding → r 1080 fwd complex  (cytoplasm)

11997. r_1080_rvs_complex_formation
   KLMA 20377 folding → r 1080 rvs complex  (cytoplasm)

11998. r_1082_1_fwd_complex_formation
   KLMA 50328 folding → r 1082 1 fwd complex  (cytoplasm)

11999. r_1082_1_rvs_complex_formation
   KLMA 50328 folding → r 1082 1 rvs complex  (cytoplasm)

12000. r_1082_2_fwd_complex_formation
   KLMA 20827 folding → r 1082 2 fwd complex  (cytoplasm)

12001. r_1082_2_rvs_complex_formation
   KLMA 20827 folding → r 1082 2 rvs complex  (cytoplasm)

12002. r_1082_3_fwd_complex_formation
   KLMA 20834 folding → r 1082 3 fwd complex  (cytoplasm)

12003. r_1082_3_rvs_complex_formation
   KLMA 20834 folding → r 1082 3 rvs complex  (cytoplasm)

12004. r_1082_4_fwd_complex_formation
   KLMA 80318 folding → r 1082 4 fwd complex  (cytoplasm)

12005. r_1082_4_rvs_complex_formation
   KLMA 80318 folding → r 1082 4 rvs complex  (cytoplasm)

12006. r_1083_4_fwd_complex_formation
   KLMA 10742 folding → r 1083 4 fwd complex  (cytoplasm)

12007. r_1083_4_rvs_complex_formation
   KLMA 10742 folding → r 1083 4 rvs complex  (cytoplasm)

12008. r_1083_5_fwd_complex_formation
   KLMA 20672 folding → r 1083 5 fwd complex  (cytoplasm)

12009. r_1083_5_rvs_complex_formation
   KLMA 20672 folding → r 1083 5 rvs complex  (cytoplasm)

12010. r_1084_1_fwd_complex_formation
   KLMA 40102 folding → r 1084 1 fwd complex  (cytoplasm)

12011. r_1084_1_rvs_complex_formation
   KLMA 40102 folding → r 1084 1 rvs complex  (cytoplasm)

12012. r_1084_2_fwd_complex_formation
   KLMA 40220 folding → r 1084 2 fwd complex  (cytoplasm)

12013. r_1084_2_rvs_complex_formation
   KLMA 40220 folding → r 1084 2 rvs complex  (cytoplasm)

12014. r_1084_3_fwd_complex_formation
   KLMA 80306 folding → r 1084 3 fwd complex  (cytoplasm)

12015. r_1084_3_rvs_complex_formation
   KLMA 80306 folding → r 1084 3 rvs complex  (cytoplasm)

12016. r_1084_5_fwd_complex_formation
   KLMA 80339 folding → r 1084 5 fwd complex  (cytoplasm)

12017. r_1084_5_rvs_complex_formation
   KLMA 80339 folding → r 1084 5 rvs complex  (cytoplasm)

12018. r_1084_6_fwd_complex_formation
   KLMA 60425 folding → r 1084 6 fwd complex  (cytoplasm)

12019. r_1084_6_rvs_complex_formation
   KLMA 60425 folding → r 1084 6 rvs complex  (cytoplasm)

12020. r_1089_complex_formation
   KLMA 50619 folding → r 1089 complex  (cytoplasm)

12021. r_1090_1_complex_formation
   KLMA 10464 folding → r 1090 1 complex  (cytoplasm)

12022. r_1090_2_complex_formation
   KLMA 20781 folding → r 1090 2 complex  (cytoplasm)

12023. r_1090_4_complex_formation
   KLMA 40153 folding → r 1090 4 complex  (cytoplasm)

12024. r_1091_4_fwd_complex_formation
   KLMA 10742 folding → r 1091 4 fwd complex  (cytoplasm)

12025. r_1091_4_rvs_complex_formation
   KLMA 10742 folding → r 1091 4 rvs complex  (cytoplasm)

12026. r_1091_5_fwd_complex_formation
   KLMA 20672 folding → r 1091 5 fwd complex  (cytoplasm)

12027. r_1091_5_rvs_complex_formation
   KLMA 20672 folding → r 1091 5 rvs complex  (cytoplasm)

12028. r_1092_4_fwd_complex_formation
   KLMA 10742 folding → r 1092 4 fwd complex  (cytoplasm)

12029. r_1092_4_rvs_complex_formation
   KLMA 10742 folding → r 1092 4 rvs complex  (cytoplasm)

12030. r_1092_5_fwd_complex_formation
   KLMA 20672 folding → r 1092 5 fwd complex  (cytoplasm)

12031. r_1092_5_rvs_complex_formation
   KLMA 20672 folding → r 1092 5 rvs complex  (cytoplasm)

12032. r_1093_4_fwd_complex_formation
   KLMA 10742 folding → r 1093 4 fwd complex  (cytoplasm)

12033. r_1093_4_rvs_complex_formation
   KLMA 10742 folding → r 1093 4 rvs complex  (cytoplasm)

12034. r_1093_5_fwd_complex_formation
   KLMA 20672 folding → r 1093 5 fwd complex  (cytoplasm)

12035. r_1093_5_rvs_complex_formation
   KLMA 20672 folding → r 1093 5 rvs complex  (cytoplasm)

12036. r_1094_4_fwd_complex_formation
   KLMA 10742 folding → r 1094 4 fwd complex  (cytoplasm)

12037. r_1094_4_rvs_complex_formation
   KLMA 10742 folding → r 1094 4 rvs complex  (cytoplasm)

12038. r_1094_5_fwd_complex_formation
   KLMA 20672 folding → r 1094 5 fwd complex  (cytoplasm)

12039. r_1094_5_rvs_complex_formation
   KLMA 20672 folding → r 1094 5 rvs complex  (cytoplasm)

12040. r_1096_1_fwd_complex_formation
   KLMA 50229 folding → r 1096 1 fwd complex  (cytoplasm)

12041. r_1096_1_rvs_complex_formation
   KLMA 50229 folding → r 1096 1 rvs complex  (cytoplasm)

12042. r_1096_2_fwd_complex_formation
   KLMA 60464 folding → r 1096 2 fwd complex  (cytoplasm)

12043. r_1096_2_rvs_complex_formation
   KLMA 60464 folding → r 1096 2 rvs complex  (cytoplasm)

12044. r_1099_complex_formation
   KLMA 70127 folding → r 1099 complex  (cytoplasm)

12045. r_1100_complex_formation
   KLMA 70127 folding → r 1100 complex  (cytoplasm)

12046. r_1101_2_complex_formation
   KLMA 30211 folding → r 1101 2 complex  (cytoplasm)

12047. r_1104_complex_formation
   KLMA 40191 folding → r 1104 complex  (cytoplasm)

12048. r_1105_complex_formation
   KLMA 80312 folding → r 1105 complex  (cytoplasm)

12049. r_1106_1_complex_formation
   KLMA 40122 folding → r 1106 1 complex  (cytoplasm)

12050. r_1107_1_complex_formation
   KLMA 10483 folding → r 1107 1 complex  (cytoplasm)

12051. r_1108_1_complex_formation
   KLMA 20493 folding → r 1108 1 complex  (cytoplasm)

12052. r_1108_2_complex_formation
   KLMA 60301 folding → r 1108 2 complex  (cytoplasm)

12053. r_1110_2_complex_formation
   KLMA 10524 folding → r 1110 2 complex  (cytoplasm)

12054. r_1111_2_complex_formation
   KLMA 60476 folding → r 1111 2 complex  (cytoplasm)

12055. r_1113_1_complex_formation
   KLMA 10670 folding → r 1113 1 complex  (cytoplasm)

12056. r_1119_fwd_complex_formation
   KLMA 70371 folding → r 1119 fwd complex  (cytoplasm)

12057. r_1119_rvs_complex_formation
   KLMA 70371 folding → r 1119 rvs complex  (cytoplasm)

12058. r_1120_2_fwd_complex_formation
   KLMA 70102 folding → r 1120 2 fwd complex  (cytoplasm)

12059. r_1120_2_rvs_complex_formation
   KLMA 70102 folding → r 1120 2 rvs complex  (cytoplasm)

12060. r_1121_2_complex_formation
   KLMA 60413 folding → r 1121 2 complex  (cytoplasm)

12061. r_1121_3_complex_formation
   KLMA 60415 folding → r 1121 3 complex  (cytoplasm)

12062. r_1122_complex_formation
   KLMA 50536 folding → r 1122 complex  (cytoplasm)

12063. r_1124_1_fwd_complex_formation
   KLMA 60286 folding → r 1124 1 fwd complex  (cytoplasm)

12064. r_1124_1_rvs_complex_formation
   KLMA 60286 folding → r 1124 1 rvs complex  (cytoplasm)

12065. r_1124_2_fwd_complex_formation
   KLMA 80178 folding → r 1124 2 fwd complex  (cytoplasm)

12066. r_1124_2_rvs_complex_formation
   KLMA 80178 folding → r 1124 2 rvs complex  (cytoplasm)

12067. r_1125_1_fwd_complex_formation
   KLMA 60286 folding → r 1125 1 fwd complex  (cytoplasm)

12068. r_1125_1_rvs_complex_formation
   KLMA 60286 folding → r 1125 1 rvs complex  (cytoplasm)

12069. r_1125_2_fwd_complex_formation
   KLMA 80178 folding → r 1125 2 fwd complex  (cytoplasm)

12070. r_1125_2_rvs_complex_formation
   KLMA 80178 folding → r 1125 2 rvs complex  (cytoplasm)

12071. r_1126_complex_formation
   KLMA 30250 folding → r 1126 complex  (cytoplasm)

12072. r_1127_complex_formation
   KLMA 50217 folding → r 1127 complex  (cytoplasm)

12073. r_1129_2_complex_formation
   KLMA 20637 folding → r 1129 2 complex  (cytoplasm)

12074. r_1130_2_complex_formation
   KLMA 20637 folding → r 1130 2 complex  (cytoplasm)

12075. r_1131_1_fwd_complex_formation
   KLMA 20354 folding → r 1131 1 fwd complex  (cytoplasm)

12076. r_1131_1_rvs_complex_formation
   KLMA 20354 folding → r 1131 1 rvs complex  (cytoplasm)

12077. r_1131_2_fwd_complex_formation
   KLMA 80406 folding → r 1131 2 fwd complex  (cytoplasm)

12078. r_1131_2_rvs_complex_formation
   KLMA 80406 folding → r 1131 2 rvs complex  (cytoplasm)

12079. r_1136_1_fwd_complex_formation
   KLMA 40102 folding → r 1136 1 fwd complex  (cytoplasm)

12080. r_1136_1_rvs_complex_formation
   KLMA 40102 folding → r 1136 1 rvs complex  (cytoplasm)

12081. r_1136_2_fwd_complex_formation
   KLMA 40220 folding → r 1136 2 fwd complex  (cytoplasm)

12082. r_1136_2_rvs_complex_formation
   KLMA 40220 folding → r 1136 2 rvs complex  (cytoplasm)

12083. r_1136_3_fwd_complex_formation
   KLMA 80306 folding → r 1136 3 fwd complex  (cytoplasm)

12084. r_1136_3_rvs_complex_formation
   KLMA 80306 folding → r 1136 3 rvs complex  (cytoplasm)

12085. r_1136_6_fwd_complex_formation
   KLMA 50315 folding → r 1136 6 fwd complex  (cytoplasm)

12086. r_1136_6_rvs_complex_formation
   KLMA 50315 folding → r 1136 6 rvs complex  (cytoplasm)

12087. r_1137_complex_formation
   KLMA 40053 folding → r 1137 complex  (cytoplasm)

12088. r_1138_3_complex_formation
   KLMA 60439 folding → r 1138 3 complex  (cytoplasm)

12089. r_1139_3_complex_formation
   KLMA 60439 folding → r 1139 3 complex  (cytoplasm)

12090. r_1141_1_fwd_complex_formation
   KLMA 30088 folding → r 1141 1 fwd complex  (cytoplasm)

12091. r_1141_1_rvs_complex_formation
   KLMA 30088 folding → r 1141 1 rvs complex  (cytoplasm)

12092. r_1141_2_fwd_complex_formation
   KLMA 70312 folding → r 1141 2 fwd complex  (cytoplasm)

12093. r_1141_2_rvs_complex_formation
   KLMA 70312 folding → r 1141 2 rvs complex  (cytoplasm)

12094. r_1142_complex_formation
   KLMA 60279 folding → r 1142 complex  (cytoplasm)

12095. r_1143_complex_formation
   KLMA 30203 folding → r 1143 complex  (cytoplasm)

12096. r_1144_complex_formation
   KLMA 30203 folding → r 1144 complex  (cytoplasm)

12097. r_1145_1_complex_formation
   KLMA 40102 folding → r 1145 1 complex  (cytoplasm)

12098. r_1145_2_complex_formation
   KLMA 40220 folding → r 1145 2 complex  (cytoplasm)

12099. r_1145_3_complex_formation
   KLMA 80306 folding → r 1145 3 complex  (cytoplasm)

12100. r_1145_6_complex_formation
   KLMA 50315 folding → r 1145 6 complex  (cytoplasm)

12101. r_1146_1_complex_formation
   KLMA 40102 folding → r 1146 1 complex  (cytoplasm)

12102. r_1146_2_complex_formation
   KLMA 40220 folding → r 1146 2 complex  (cytoplasm)

12103. r_1146_3_complex_formation
   KLMA 80306 folding → r 1146 3 complex  (cytoplasm)

12104. r_1146_6_complex_formation
   KLMA 50315 folding → r 1146 6 complex  (cytoplasm)

12105. r_1147_complex_formation
   KLMA 80339 folding → r 1147 complex  (cytoplasm)

12106. r_1148_1_complex_formation
   KLMA 40102 folding → r 1148 1 complex  (cytoplasm)

12107. r_1148_2_complex_formation
   KLMA 40220 folding → r 1148 2 complex  (cytoplasm)

12108. r_1148_3_complex_formation
   KLMA 80306 folding → r 1148 3 complex  (cytoplasm)

12109. r_1148_6_complex_formation
   KLMA 50315 folding → r 1148 6 complex  (cytoplasm)

12110. r_1149_1_complex_formation
   KLMA 40102 folding → r 1149 1 complex  (cytoplasm)

12111. r_1149_2_complex_formation
   KLMA 40220 folding → r 1149 2 complex  (cytoplasm)

12112. r_1149_3_complex_formation
   KLMA 80306 folding → r 1149 3 complex  (cytoplasm)

12113. r_1149_6_complex_formation
   KLMA 50315 folding → r 1149 6 complex  (cytoplasm)

12114. r_1150_complex_formation
   KLMA 80339 folding → r 1150 complex  (cytoplasm)

12115. r_1151_fwd_complex_formation
   KLMA 20256 folding → r 1151 fwd complex  (cytoplasm)

12116. r_1151_rvs_complex_formation
   KLMA 20256 folding → r 1151 rvs complex  (cytoplasm)

12117. r_1153_complex_formation
   KLMA 40523 folding → r 1153 complex  (cytoplasm)

12118. r_1154_complex_formation
   KLMA 60412 folding → r 1154 complex  (cytoplasm)

12119. r_1156_complex_formation
   KLMA 30295 folding → r 1156 complex  (cytoplasm)

12120. r_1157_1_complex_formation
   KLMA 50258 folding → r 1157 1 complex  (cytoplasm)

12121. r_1157_2_complex_formation
   KLMA 50193 folding → r 1157 2 complex  (cytoplasm)

12122. r_1158_fwd_complex_formation
   KLMA 80142 folding → r 1158 fwd complex  (cytoplasm)

12123. r_1158_rvs_complex_formation
   KLMA 80142 folding → r 1158 rvs complex  (cytoplasm)

12124. r_1159_1_fwd_complex_formation
   KLMA 10458 folding → r 1159 1 fwd complex  (cytoplasm)

12125. r_1159_1_rvs_complex_formation
   KLMA 10458 folding → r 1159 1 rvs complex  (cytoplasm)

12126. r_1159_2_fwd_complex_formation
   KLMA 10592 folding → r 1159 2 fwd complex  (cytoplasm)

12127. r_1159_2_rvs_complex_formation
   KLMA 10592 folding → r 1159 2 rvs complex  (cytoplasm)

12128. r_1160_complex_formation
   KLMA 10783 folding → r 1160 complex  (cytoplasm)

12129. r_1161_complex_formation
   KLMA 10783 folding → r 1161 complex  (cytoplasm)

12130. r_1163_complex_formation
   KLMA 30295 folding → r 1163 complex  (cytoplasm)

12131. r_1164_complex_formation
   KLMA 30295 folding → r 1164 complex  (cytoplasm)

12132. r_1165_complex_formation
   KLMA 30295 folding → r 1165 complex  (cytoplasm)

12133. r_1167_1_fwd_complex_formation
   KLMA 30577 folding → r 1167 1 fwd complex  (cytoplasm)

12134. r_1167_1_rvs_complex_formation
   KLMA 30577 folding → r 1167 1 rvs complex  (cytoplasm)

12135. r_1167_2_fwd_complex_formation
   KLMA 40310 folding → r 1167 2 fwd complex  (cytoplasm)

12136. r_1167_2_rvs_complex_formation
   KLMA 40310 folding → r 1167 2 rvs complex  (cytoplasm)

12137. r_1168_fwd_complex_formation
   KLMA 30577 folding → r 1168 fwd complex  (cytoplasm)

12138. r_1168_rvs_complex_formation
   KLMA 30577 folding → r 1168 rvs complex  (cytoplasm)

12139. r_1169_complex_formation
   KLMA 30398 folding → r 1169 complex  (cytoplasm)

12140. r_1170_complex_formation
   KLMA 30009 folding → r 1170 complex  (cytoplasm)

12141. r_1171_fwd_complex_formation
   KLMA 70371 folding → r 1171 fwd complex  (cytoplasm)

12142. r_1171_rvs_complex_formation
   KLMA 70371 folding → r 1171 rvs complex  (cytoplasm)

12143. r_1172_1_complex_formation
   KLMA 60131 folding → r 1172 1 complex  (cytoplasm)

12144. r_1175_1_fwd_complex_formation
   KLMA 30088 folding → r 1175 1 fwd complex  (cytoplasm)

12145. r_1175_1_rvs_complex_formation
   KLMA 30088 folding → r 1175 1 rvs complex  (cytoplasm)

12146. r_1175_2_fwd_complex_formation
   KLMA 70312 folding → r 1175 2 fwd complex  (cytoplasm)

12147. r_1175_2_rvs_complex_formation
   KLMA 70312 folding → r 1175 2 rvs complex  (cytoplasm)

12148. r_1180_2_complex_formation
   KLMA 80301 folding → r 1180 2 complex  (cytoplasm)

12149. r_1183_complex_formation
   KLMA 20604 folding → r 1183 complex  (cytoplasm)

12150. r_1184_complex_formation
   KLMA 20604 folding → r 1184 complex  (cytoplasm)

12151. r_1185_fwd_complex_formation
   KLMA 40301 folding → r 1185 fwd complex  (cytoplasm)

12152. r_1185_rvs_complex_formation
   KLMA 40301 folding → r 1185 rvs complex  (cytoplasm)

12153. r_1186_complex_formation
   KLMA 20288 folding → r 1186 complex  (cytoplasm)

12154. r_1187_complex_formation
   KLMA 70044 folding → r 1187 complex  (cytoplasm)

12155. r_1188_fwd_complex_formation
   KLMA 60423 folding → r 1188 fwd complex  (cytoplasm)

12156. r_1188_rvs_complex_formation
   KLMA 60423 folding → r 1188 rvs complex  (cytoplasm)

12157. r_1189_complex_formation
   KLMA 30009 folding → r 1189 complex  (cytoplasm)

12158. r_1190_fwd_complex_formation
   KLMA 10683 folding → r 1190 fwd complex  (cytoplasm)

12159. r_1190_rvs_complex_formation
   KLMA 10683 folding → r 1190 rvs complex  (cytoplasm)

12160. r_1195_complex_formation
   KLMA 30024 folding → r 1195 complex  (cytoplasm)

12161. r_1196_complex_formation
   KLMA 30024 folding → r 1196 complex  (cytoplasm)

12162. r_1197_complex_formation
   KLMA 10677 folding → r 1197 complex  (cytoplasm)

12163. r_1201_1_complex_formation
   KLMA 30602 folding → r 1201 1 complex  (cytoplasm)

12164. r_1201_2_complex_formation
   KLMA 50533 folding → r 1201 2 complex  (cytoplasm)

12165. r_1202_complex_formation
   KLMA 60075 folding → r 1202 complex  (cytoplasm)

12166. r_1205_1_complex_formation
   KLMA 50315 folding → r 1205 1 complex  (cytoplasm)

12167. r_1206_1_complex_formation
   KLMA 50315 folding → r 1206 1 complex  (cytoplasm)

12168. r_1207_fwd_complex_formation
   KLMA 40290 folding → r 1207 fwd complex  (cytoplasm)

12169. r_1207_rvs_complex_formation
   KLMA 40290 folding → r 1207 rvs complex  (cytoplasm)

12170. r_1208_fwd_complex_formation
   KLMA 40290 folding → r 1208 fwd complex  (cytoplasm)

12171. r_1208_rvs_complex_formation
   KLMA 40290 folding → r 1208 rvs complex  (cytoplasm)

12172. r_1211_complex_formation
   KLMA 70371 folding → r 1211 complex  (cytoplasm)

12173. r_1212_fwd_complex_formation
   KLMA 70371 folding → r 1212 fwd complex  (cytoplasm)

12174. r_1212_rvs_complex_formation
   KLMA 70371 folding → r 1212 rvs complex  (cytoplasm)

12175. r_1217_fwd_complex_formation
   KLMA 80317 folding → r 1217 fwd complex  (cytoplasm)

12176. r_1217_rvs_complex_formation
   KLMA 80317 folding → r 1217 rvs complex  (cytoplasm)

12177. r_1510_3_fwd_complex_formation
   KLMA 20459 folding → r 1510 3 fwd complex  (cytoplasm)

12178. r_1510_3_rvs_complex_formation
   KLMA 20459 folding → r 1510 3 rvs complex  (cytoplasm)

12179. r_1510_4_fwd_complex_formation
   KLMA 80367 folding → r 1510 4 fwd complex  (cytoplasm)

12180. r_1510_4_rvs_complex_formation
   KLMA 80367 folding → r 1510 4 rvs complex  (cytoplasm)

12181. r_1510_5_fwd_complex_formation
   KLMA 50592 folding → r 1510 5 fwd complex  (cytoplasm)

12182. r_1510_5_rvs_complex_formation
   KLMA 50592 folding → r 1510 5 rvs complex  (cytoplasm)

12183. r_1511_4_fwd_complex_formation
   KLMA 20459 folding → r 1511 4 fwd complex  (cytoplasm)

12184. r_1511_4_rvs_complex_formation
   KLMA 20459 folding → r 1511 4 rvs complex  (cytoplasm)

12185. r_1511_5_fwd_complex_formation
   KLMA 80367 folding → r 1511 5 fwd complex  (cytoplasm)

12186. r_1511_5_rvs_complex_formation
   KLMA 80367 folding → r 1511 5 rvs complex  (cytoplasm)

12187. r_1511_6_fwd_complex_formation
   KLMA 50592 folding → r 1511 6 fwd complex  (cytoplasm)

12188. r_1511_6_rvs_complex_formation
   KLMA 50592 folding → r 1511 6 rvs complex  (cytoplasm)

12189. r_1512_4_fwd_complex_formation
   KLMA 20459 folding → r 1512 4 fwd complex  (cytoplasm)

12190. r_1512_4_rvs_complex_formation
   KLMA 20459 folding → r 1512 4 rvs complex  (cytoplasm)

12191. r_1512_5_fwd_complex_formation
   KLMA 80367 folding → r 1512 5 fwd complex  (cytoplasm)

12192. r_1512_5_rvs_complex_formation
   KLMA 80367 folding → r 1512 5 rvs complex  (cytoplasm)

12193. r_1512_6_fwd_complex_formation
   KLMA 50592 folding → r 1512 6 fwd complex  (cytoplasm)

12194. r_1512_6_rvs_complex_formation
   KLMA 50592 folding → r 1512 6 rvs complex  (cytoplasm)

12195. r_1517_4_fwd_complex_formation
   KLMA 20459 folding → r 1517 4 fwd complex  (cytoplasm)

12196. r_1517_4_rvs_complex_formation
   KLMA 20459 folding → r 1517 4 rvs complex  (cytoplasm)

12197. r_1517_5_fwd_complex_formation
   KLMA 80367 folding → r 1517 5 fwd complex  (cytoplasm)

12198. r_1517_5_rvs_complex_formation
   KLMA 80367 folding → r 1517 5 rvs complex  (cytoplasm)

12199. r_1517_6_fwd_complex_formation
   KLMA 50592 folding → r 1517 6 fwd complex  (cytoplasm)

12200. r_1517_6_rvs_complex_formation
   KLMA 50592 folding → r 1517 6 rvs complex  (cytoplasm)

12201. r_1518_4_fwd_complex_formation
   KLMA 20459 folding → r 1518 4 fwd complex  (cytoplasm)

12202. r_1518_4_rvs_complex_formation
   KLMA 20459 folding → r 1518 4 rvs complex  (cytoplasm)

12203. r_1518_5_fwd_complex_formation
   KLMA 80367 folding → r 1518 5 fwd complex  (cytoplasm)

12204. r_1518_5_rvs_complex_formation
   KLMA 80367 folding → r 1518 5 rvs complex  (cytoplasm)

12205. r_1518_6_fwd_complex_formation
   KLMA 50592 folding → r 1518 6 fwd complex  (cytoplasm)

12206. r_1518_6_rvs_complex_formation
   KLMA 50592 folding → r 1518 6 rvs complex  (cytoplasm)

12207. r_1519_3_fwd_complex_formation
   KLMA 20459 folding → r 1519 3 fwd complex  (cytoplasm)

12208. r_1519_3_rvs_complex_formation
   KLMA 20459 folding → r 1519 3 rvs complex  (cytoplasm)

12209. r_1519_4_fwd_complex_formation
   KLMA 80367 folding → r 1519 4 fwd complex  (cytoplasm)

12210. r_1519_4_rvs_complex_formation
   KLMA 80367 folding → r 1519 4 rvs complex  (cytoplasm)

12211. r_1519_5_fwd_complex_formation
   KLMA 50592 folding → r 1519 5 fwd complex  (cytoplasm)

12212. r_1519_5_rvs_complex_formation
   KLMA 50592 folding → r 1519 5 rvs complex  (cytoplasm)

12213. r_1528_3_fwd_complex_formation
   KLMA 20459 folding → r 1528 3 fwd complex  (cytoplasm)

12214. r_1528_3_rvs_complex_formation
   KLMA 20459 folding → r 1528 3 rvs complex  (cytoplasm)

12215. r_1528_4_fwd_complex_formation
   KLMA 80367 folding → r 1528 4 fwd complex  (cytoplasm)

12216. r_1528_4_rvs_complex_formation
   KLMA 80367 folding → r 1528 4 rvs complex  (cytoplasm)

12217. r_1528_5_fwd_complex_formation
   KLMA 50592 folding → r 1528 5 fwd complex  (cytoplasm)

12218. r_1528_5_rvs_complex_formation
   KLMA 50592 folding → r 1528 5 rvs complex  (cytoplasm)

12219. r_1544_3_fwd_complex_formation
   KLMA 20459 folding → r 1544 3 fwd complex  (cytoplasm)

12220. r_1544_3_rvs_complex_formation
   KLMA 20459 folding → r 1544 3 rvs complex  (cytoplasm)

12221. r_1544_4_fwd_complex_formation
   KLMA 80367 folding → r 1544 4 fwd complex  (cytoplasm)

12222. r_1544_4_rvs_complex_formation
   KLMA 80367 folding → r 1544 4 rvs complex  (cytoplasm)

12223. r_1544_5_fwd_complex_formation
   KLMA 50592 folding → r 1544 5 fwd complex  (cytoplasm)

12224. r_1544_5_rvs_complex_formation
   KLMA 50592 folding → r 1544 5 rvs complex  (cytoplasm)

12225. r_1554_10_fwd_complex_formation
   KLMA 80367 folding → r 1554 10 fwd complex  (cytoplasm)

12226. r_1554_10_rvs_complex_formation
   KLMA 80367 folding → r 1554 10 rvs complex  (cytoplasm)

12227. r_1554_11_fwd_complex_formation
   KLMA 50592 folding → r 1554 11 fwd complex  (cytoplasm)

12228. r_1554_11_rvs_complex_formation
   KLMA 50592 folding → r 1554 11 rvs complex  (cytoplasm)

12229. r_1554_9_fwd_complex_formation
   KLMA 20459 folding → r 1554 9 fwd complex  (cytoplasm)

12230. r_1554_9_rvs_complex_formation
   KLMA 20459 folding → r 1554 9 rvs complex  (cytoplasm)

12231. r_1565_3_fwd_complex_formation
   KLMA 20459 folding → r 1565 3 fwd complex  (cytoplasm)

12232. r_1565_3_rvs_complex_formation
   KLMA 20459 folding → r 1565 3 rvs complex  (cytoplasm)

12233. r_1565_4_fwd_complex_formation
   KLMA 80367 folding → r 1565 4 fwd complex  (cytoplasm)

12234. r_1565_4_rvs_complex_formation
   KLMA 80367 folding → r 1565 4 rvs complex  (cytoplasm)

12235. r_1565_5_fwd_complex_formation
   KLMA 50592 folding → r 1565 5 fwd complex  (cytoplasm)

12236. r_1565_5_rvs_complex_formation
   KLMA 50592 folding → r 1565 5 rvs complex  (cytoplasm)

12237. r_1566_4_fwd_complex_formation
   KLMA 20459 folding → r 1566 4 fwd complex  (cytoplasm)

12238. r_1566_4_rvs_complex_formation
   KLMA 20459 folding → r 1566 4 rvs complex  (cytoplasm)

12239. r_1566_5_fwd_complex_formation
   KLMA 80367 folding → r 1566 5 fwd complex  (cytoplasm)